One subsystem of GCF_964252455.1 (pascalaldo/bigg_models_data), a genome-scale metabolic model of an organism or community that the file does not name: 6 reactions and 12 genes.
The model file names no subsystems; reactions are grouped by the subsystem or pathway that their identifiers have in BiGG, VMH, KEGG or MetaCyc, so a group may be only a fragment of its pathway.

1. UDP N acetylglucosamine diphosphorylase, EC 2.7.7.23
   N-Acetyl-D-glucosamine 1-phosphate + H+ + UTP <=> Diphosphate + UDP-N-acetyl-D-galactosamine  (cytosol)
   Genes: CLOINNGCF_964252455_20040

2. Glutamine synthetase, EC 6.3.1.2
   ATP + L-Glutamate + Ammonium => ADP + L-Glutamine + H+ + Phosphate  (cytosol)
   Genes: CLOINNGCF_964252455_00585 or CLOINNGCF_964252455_01540

3. Glutaminase, EC 1.4.1.13, 1.4.7.1, 3.5.1.2, 3.5.1.38, 4.3.3.6, 6.3.4.2, 6.3.5.2, 6.3.5.4, 6.3.5.5
   L-Glutamine + H2O => L-Glutamate + Ammonium  (cytosol)
   Genes: CLOINNGCF_964252455_01355 or CLOINNGCF_964252455_19475

4. Glutamate dehydrogenase (NADP), EC 1.4.1.13, 1.4.1.3, 1.4.1.4
   L-Glutamate + H2O + NADP+ <=> 2-Oxoglutarate + H+ + NADPH + Ammonium  (cytosol)
   Genes: CLOINNGCF_964252455_00605 or CLOINNGCF_964252455_01925

5. Glutamate synthase  NADH2, EC 1.4.1.14
   2-Oxoglutarate + L-Glutamine + H+ + NADH => 2 L-Glutamate + NAD+  (cytosol)
   Genes: CLOINNGCF_964252455_01355 or (CLOINNGCF_964252455_00590 and CLOINNGCF_964252455_00595 and CLOINNGCF_964252455_00600 and CLOINNGCF_964252455_00780)

6. Glutamate synthase (NADPH), EC 1.4.1.13
   2-Oxoglutarate + L-Glutamine + H+ + NADPH => 2 L-Glutamate + NADP+  (cytosol)
   Genes: CLOINNGCF_964252455_00595 or CLOINNGCF_964252455_01355 or (CLOINNGCF_964252455_00595 and CLOINNGCF_964252455_05710)

Genes: CLOINNGCF_964252455_00585, CLOINNGCF_964252455_01540, CLOINNGCF_964252455_00605, CLOINNGCF_964252455_01925, CLOINNGCF_964252455_01355, CLOINNGCF_964252455_19475, CLOINNGCF_964252455_00590, CLOINNGCF_964252455_00595, CLOINNGCF_964252455_00600, CLOINNGCF_964252455_00780, CLOINNGCF_964252455_05710, CLOINNGCF_964252455_20040

Subsystem: Glutamate metabolism